CP008896 (sDiegoMart/coralme): Cysteine Metabolism
Organism: an organism or community that the file does not name
10 reactions and 16 genes.
The model file names no subsystems; reactions are grouped by the subsystem or pathway that their identifiers have in BiGG, VMH, KEGG or MetaCyc, so a group may be only a fragment of its pathway.

1. Adenylyl-sulfate kinase (ADSK), EC 2.7.1.25, 2.7.7.4
   ATP + Adenosine 5'-phosphosulfate → ADP + H+ + 3'-Phosphoadenylyl sulfate  (cytosol)
   Genes: G_PA14_57720 and G_PA14_57710
   Rhea 24152, 24153; KEGG R00509; MetaNetX MNXR95159

2. Phosphoadenylyl-sulfate reductase (thioredoxin) (PAPSR), EC 1.8.4.8
   3'-Phosphoadenylyl sulfate + Reduced thioredoxin → 2 H+ + Adenosine 3',5'-bisphosphate + Sulfite + Oxidized thioredoxin  (cytosol)
   Genes: (G_PA14_41840 and G_PA14_11340) or (G_PA14_41840 and G_PA14_69200)
   KEGG R02021; MetaNetX MNXR102376

3. 3',5'-bisphosphate nucleotidase (BPNT), EC 3.1.3.7, 3.1.3.97
   H2O + Adenosine 3',5'-bisphosphate → Phosphate + AMP  (cytosol)
   Genes: G_PA14_68370
   Rhea 10040, 10041; KEGG R00188; MetaNetX MNXR96321

4. Sulfite reductase (NADPH2) (SULR), EC 1.8.1.2
   5 H+ + 3 Nicotinamide adenine dinucleotide phosphate - reduced + Sulfite → 3 H2O + 3 Nicotinamide adenine dinucleotide phosphate + Hydrogen sulfide  (cytosol)
   Genes: G_PA14_10550 or G_PA14_40770 or G_PA14_58560
   Rhea 13801, 13802; KEGG R00858; MetaNetX MNXR104650

5. Cysteine synthase (CYSS), EC 2.5.1.47, 2.5.1.65
   O-Acetyl-L-serine + Hydrogen sulfide → H+ + L-Cysteine + Acetate  (cytosol)
   Genes: G_PA14_29110 or G_PA14_52210 or G_PA14_50660
   Rhea 14829, 14830; KEGG R00897; MetaNetX MNXR97007

6. Phosphoadenylyl-sulfate reductase (glutaredoxin) (PAPSR2), EC 1.8.4.8
   3'-Phosphoadenylyl sulfate + Glutaredoxin (reduced) → 2 H+ + Adenosine 3',5'-bisphosphate + Sulfite + Glutaredoxin (oxidized)  (cytosol)
   Genes: G_PA14_41840 and G_PA14_67740
   MetaNetX MNXR102377

7. Alanyl aminopeptidase (cys-gly) (AMPTASECG), EC 3.4.11.1, 3.4.11.2, 3.4.11.23, 3.4.13.-, 3.4.13.18
   H2O + Cys-Gly → L-Cysteine + Glycine  (cytosol)
   Genes: G_PA14_24270 or G_PA14_14470
   Rhea 28783, 28784; KEGG R00899; MetaNetX MNXR95828

8. Serine O-acetyltransferase (SERAT), EC 2.3.1.30
   Acetyl-CoA + L-Serine ⇌ Coenzyme A + O-Acetyl-L-serine  (cytosol)
   Genes: G_PA14_14700
   Rhea 24560, 24561; KEGG R00586; MetaNetX MNXR104275

9. O-acetyl-L-serine sulfhydrylase (SLCYSS), EC 2.5.1.47
   O-Acetyl-L-serine + Thiosulfate → Acetate + S-Sulfo-L-cysteine  (cytosol)
   Genes: G_PA14_52210
   Rhea 30891, 30892; KEGG R03132; MetaNetX MNXR95415

10. S-sulfo-L-cysteine sulfite lyase (SCYSSL)
   S-Sulfo-L-cysteine + 2 Reduced glutathione → H+ + Sulfite + L-Cysteine + Oxidized glutathione  (cytosol)
   MetaNetX MNXR104299

Genes: G_PA14_57720, G_PA14_57710, G_PA14_24270, G_PA14_14470, G_PA14_68370, G_PA14_29110, G_PA14_52210, G_PA14_50660, G_PA14_41840, G_PA14_11340, G_PA14_69200, G_PA14_67740, G_PA14_14700, G_PA14_10550, G_PA14_40770, G_PA14_58560